Reactions with no subsystem in an organism or community that the file does not name
Subsystem of 240705_M4 (carothersresearch/ECFERS), a genome-scale metabolic model of an organism or community that the file does not name. It holds 177 reactions.

1. R1
   Citrate + EC4213 ⇌ EC4213 + Isocitrate  (default_compartment)

2. R3
   Isocitrate + EC4213 ⇌ EC4213 + H2O + cis-Aconitate  (default_compartment)

3. R2
   Citrate + EC4213 ⇌ EC4213 + H2O + cis-Aconitate  (default_compartment)

4. R700
   NADP + Isocitrate + EC11142 ⇌ EC11142 + NADPH + CO2 + 2-Oxoglutarate + H+  (default_compartment)

5. R9
   2-Oxoglutarate + Enzyme N6-(lipoyl)lysine + EC1242 ⇌ EC1242 + CO2 + S-Succinyldihydrolipoamide-E  (default_compartment)

6. R13
   3-Carboxy-1-hydroxypropyl-ThPP + Enzyme N6-(lipoyl)lysine + EC1242 ⇌ EC1242 + TPP + S-Succinyldihydrolipoamide-E  (default_compartment)

7. R10
   2-Oxoglutarate + TPP + EC1242 ⇌ EC1242 + CO2 + 3-Carboxy-1-hydroxypropyl-ThPP  (default_compartment)

8. R11
   NAD + CoA + 2-Oxoadipate + EC1242 ⇌ EC1242 + NADH + CO2 + H+ + Glutaryl-CoA  (default_compartment)

9. R35
   NAD + CoA + 2-Oxoadipate + EC1814 ⇌ EC1814 + NADH + CO2 + H+ + Glutaryl-CoA  (default_compartment)

10. R73
   NAD + CoA + 2-Oxoadipate + EC23161 ⇌ EC23161 + NADH + CO2 + H+ + Glutaryl-CoA  (default_compartment)

11. R74
   Glutaryl-CoA + Dihydrolipoamide-E + EC23161 ⇌ EC23161 + CoA + S-Glutaryldihydrolipoamide-E  (default_compartment)

12. R12
   2-Oxoadipate + Enzyme N6-(lipoyl)lysine + EC1242 ⇌ EC1242 + CO2 + S-Glutaryldihydrolipoamide-E  (default_compartment)

13. R14
   NAD + CoA + 2-Oxoglutarate + EC1242 ⇌ EC1242 + NADH + CO2 + H+ + Succinyl-CoA  (default_compartment)

14. R36
   NAD + CoA + 2-Oxoglutarate + EC1814 ⇌ EC1814 + NADH + CO2 + H+ + Succinyl-CoA  (default_compartment)

15. R37
   ATP + CoA + Succinate + EC6215 ⇌ EC6215 + ADP + Phosphate + Succinyl-CoA  (default_compartment)

16. R72
   Succinyl-CoA + Dihydrolipoamide-E + EC23161 ⇌ EC23161 + CoA + S-Succinyldihydrolipoamide-E  (default_compartment)

17. R75
   NAD + CoA + 2-Oxoglutarate + EC23161 ⇌ EC23161 + NADH + CO2 + H+ + Succinyl-CoA  (default_compartment)

18. R38
   ATP + CoA + Itaconate + EC6215 ⇌ EC6215 + ADP + Phosphate + Itaconyl-CoA  (default_compartment)

19. R29
   NAD + Protein N6-(dihydrolipoyl)lysine + EC1814 ⇌ EC1814 + NADH + H+ + Protein N6-(lipoyl)lysine  (default_compartment)

20. R30
   NAD + Dihydrolipolprotein + EC1814 ⇌ EC1814 + NADH + H+ + Lipoylprotein  (default_compartment)

21. R114
   Glycine + Lipoylprotein + EC1442 ⇌ EC1442 + CO2 + S-Aminomethyldihydrolipoylprotein  (default_compartment)

22. R244
   Tetrahydrofolate + S-Aminomethyldihydrolipoylprotein + EC21210 ⇌ EC21210 + NH3 + 5-10-Methylenetetrahydrofolate + Dihydrolipolprotein  (default_compartment)

23. R33
   NAD + Glycine + Tetrahydrofolate + EC1814 ⇌ EC1814 + NADH + CO2 + NH3 + H+ + 5-10-Methylenetetrahydrofolate  (default_compartment)

24. R77
   H2O + Glycine + 5-10-Methylenetetrahydrofolate + EC2121 ⇌ EC2121 + L-Serine + Tetrahydrofolate  (default_compartment)

25. R78
   L-Serine + H4MPT + EC2121 ⇌ EC2121 + H2O + Glycine + 5,10-Methylenetetrahydromethanopterin  (default_compartment)

26. R115
   NAD + Glycine + Tetrahydrofolate + EC1442 ⇌ EC1442 + NADH + CO2 + NH3 + H+ + 5-10-Methylenetetrahydrofolate  (default_compartment)

27. R245
   NAD + Glycine + Tetrahydrofolate + EC21210 ⇌ EC21210 + NADH + CO2 + NH3 + H+ + 5-10-Methylenetetrahydrofolate  (default_compartment)

28. R246
   5-Formyltetrahydrofolate + EC21210 ⇌ EC21210 + H2O + 5-10-Methenyltetrahydrofolate  (default_compartment)

29. R237
   Acetyl-CoA + Glycine + EC23129 ⇌ EC23129 + CoA + L-2-Amino-acetoacetate  (default_compartment)

30. R275
   NAD + L-Threonine + EC111103 ⇌ EC111103 + NADH + H+ + L-2-Amino-acetoacetate  (default_compartment)

31. R376
   L-Serine + EC43117 ⇌ EC43117 + NH3 + Pyruvate  (default_compartment)

32. R21
   Pyruvate + Enzyme N6-(lipoyl)lysine + EC1241 ⇌ EC1241 + CO2 + S-Acetyldihydrolipoamide-E  (default_compartment)

33. R24
   2-Hydroxyethyl-ThPP + Enzyme N6-(lipoyl)lysine + EC1241 ⇌ EC1241 + TPP + S-Acetyldihydrolipoamide-E  (default_compartment)

34. R22
   Pyruvate + TPP + EC1241 ⇌ EC1241 + CO2 + 2-Hydroxyethyl-ThPP  (default_compartment)

35. R360
   Pyruvate + TPP + EC2216 ⇌ EC2216 + CO2 + 2-Hydroxyethyl-ThPP  (default_compartment)

36. R361
   TPP + ALCTT + EC2216 ⇌ EC2216 + Pyruvate + 2-Hydroxyethyl-ThPP  (default_compartment)

37. R23
   NAD + CoA + Pyruvate + EC1241 ⇌ EC1241 + NADH + CO2 + Acetyl-CoA + H+  (default_compartment)

38. R32
   NAD + CoA + Pyruvate + EC1814 ⇌ EC1814 + NADH + CO2 + Acetyl-CoA + H+  (default_compartment)

39. R49
   Acetyl-CoA + Dihydrolipoamide-E + EC23112 ⇌ EC23112 + CoA + S-Acetyldihydrolipoamide-E  (default_compartment)

40. R50
   NAD + CoA + Pyruvate + EC23112 ⇌ EC23112 + NADH + CO2 + Acetyl-CoA + H+  (default_compartment)

41. R138
   Phosphate + Acetyl-CoA + EC2318 ⇌ EC2318 + CoA + Acetylphosphate  (default_compartment)

42. R247
   ATP + Acetate + EC2721 ⇌ EC2721 + ADP + Acetylphosphate  (default_compartment)

43. R248
   ATP + Propionate + EC2721 ⇌ EC2721 + ADP + Propionyl phosphate  (default_compartment)

44. R139
   Phosphate + Propionyl-CoA + EC2318 ⇌ EC2318 + CoA + Propionyl phosphate  (default_compartment)

45. R210
   ATP + CoA + Acetate + EC6211 ⇌ EC6211 + PPi + AMP + Acetyl-CoA  (default_compartment)

46. R211
   CoA + Acetyl adenylate + EC6211 ⇌ EC6211 + AMP + Acetyl-CoA  (default_compartment)

47. R249
   ATP + Acetyl-CoA + H2CO3 + EC6412 ⇌ EC6412 + ADP + Phosphate + Malonyl-CoA  (default_compartment)

48. R250
   Acetyl-CoA + Carboxybiotin-carboxyl-carrier protein + EC6412 ⇌ EC6412 + Malonyl-CoA + Holo-[carboxylase]  (default_compartment)

49. R172
   ATP + H2CO3 + Holo-[carboxylase] + EC63414 ⇌ EC63414 + ADP + Phosphate + Carboxybiotin-carboxyl-carrier protein  (default_compartment)

50. R703
   Citrate + CoA + EC23316 ⇌ EC23316 + Acetyl-CoA + H2O + Oxaloacetate  (default_compartment)

51. R61
   NAD + L-Malate + EC11137 ⇌ EC11137 + NADH + Oxaloacetate + H+  (default_compartment)

52. R76
   ATP + Oxaloacetate + EC41149 ⇌ EC41149 + ADP + CO2 + Phosphoenolpyruvate  (default_compartment)

53. R41
   2-Phospho-D-glycerate + EC42111 ⇌ EC42111 + H2O + Phosphoenolpyruvate  (default_compartment)

54. R71
   H2O + ATP + Pyruvate + EC2792 ⇌ EC2792 + Phosphate + AMP + Phosphoenolpyruvate  (default_compartment)

55. R110
   Phosphate + Oxaloacetate + EC41131 ⇌ EC41131 + H2O + CO2 + Phosphoenolpyruvate  (default_compartment)

56. R130
   ATP + Pyruvate + EC27140 ⇌ EC27140 + ADP + Phosphoenolpyruvate  (default_compartment)

57. R131
   Pyruvate + GTP + EC27140 ⇌ EC27140 + GDP + Phosphoenolpyruvate  (default_compartment)

58. R132
   Pyruvate + CTP + EC27140 ⇌ EC27140 + Phosphoenolpyruvate + CDP  (default_compartment)

59. R133
   Pyruvate + UTP + EC27140 ⇌ EC27140 + UDP + Phosphoenolpyruvate  (default_compartment)

60. R134
   Pyruvate + ITP + EC27140 ⇌ EC27140 + Phosphoenolpyruvate + IDP  (default_compartment)

61. R135
   Pyruvate + dATP + EC27140 ⇌ EC27140 + Phosphoenolpyruvate + dADP  (default_compartment)

62. R136
   Pyruvate + dGTP + EC27140 ⇌ EC27140 + Phosphoenolpyruvate + dGDP  (default_compartment)

63. R137
   Pyruvate + NTP + EC27140 ⇌ EC27140 + Phosphoenolpyruvate + NDP  (default_compartment)

64. R320
   ITP + D-fructose-6-phosphate + EC27111 ⇌ EC27111 + IDP + D-fructose-1,6-bisphosphate  (default_compartment)

65. R325
   ITP + D-Tagatose 6-phosphate + EC27111 ⇌ EC27111 + IDP + D-Tagatose 1,6-biphosphate  (default_compartment)

66. R322
   ATP + D-Tagatose 6-phosphate + EC27111 ⇌ EC27111 + ADP + D-Tagatose 1,6-biphosphate  (default_compartment)

67. R323
   CTP + D-Tagatose 6-phosphate + EC27111 ⇌ EC27111 + CDP + D-Tagatose 1,6-biphosphate  (default_compartment)

68. R318
   CTP + D-fructose-6-phosphate + EC27111 ⇌ EC27111 + CDP + D-fructose-1,6-bisphosphate  (default_compartment)

69. R116
   D-fructose-1,6-bisphosphate + EC41213 ⇌ EC41213 + Glycerone-phosphate + Glyceraldehyde3-phosphate  (default_compartment)

70. R117
   1,6-di-O-phosphonato-beta-D-fructofuranose + EC41213 ⇌ EC41213 + Glycerone-phosphate + Glyceraldehyde3-phosphate  (default_compartment)

71. R118
   Sedoheptulose 1,7-bisphosphate + EC41213 ⇌ EC41213 + Glycerone-phosphate + D-Erythrose4-phosphate  (default_compartment)

72. R119
   D-fructose-1-phosphate + EC41213 ⇌ EC41213 + Glycerone-phosphate + D-Glyceraldehyde  (default_compartment)

73. R217
   Glyceraldehyde3-phosphate + EC5311 ⇌ EC5311 + Glycerone-phosphate  (default_compartment)

74. R461
   NADP + Glycerol + EC1112 ⇌ EC1112 + NADPH + H+ + D-Glyceraldehyde  (default_compartment)

75. R458
   NADP + Alcohol + EC1112 ⇌ EC1112 + NADPH + RCHO + H+  (default_compartment)

76. R459
   NADP + 1-Alcohol + EC1112 ⇌ EC1112 + NADPH + RCHO + H+  (default_compartment)

77. R517
   NAD + Alcohol + EC1111 ⇌ EC1111 + NADH + RCHO + H+  (default_compartment)

78. R518
   NAD + 1-Alcohol + EC1111 ⇌ EC1111 + NADH + RCHO + H+  (default_compartment)

79. R519
   NAD + Ethanol + EC1111 ⇌ EC1111 + NADH + H+ + Acetaldehyde  (default_compartment)

80. R460
   NADP + Ethanol + EC1112 ⇌ EC1112 + NADPH + H+ + Acetaldehyde  (default_compartment)

81. R462
   NADP + 6-Hydroxyhexanoate + EC1112 ⇌ EC1112 + NADPH + H+ + 6-Oxohexanoate  (default_compartment)

82. R520
   NAD + Retinol + EC1111 ⇌ EC1111 + NADH + H+ + Retinal  (default_compartment)

83. R521
   NAD + 5beta-Cholestane-3alpha,7alpha,26-triol + EC1111 ⇌ EC1111 + NADH + H+ + 3alpha,7alpha-Dihydroxy-5beta-cholestan-26-al  (default_compartment)

84. R522
   NAD + 3,4-Dihydroxyphenylethyleneglycol + EC1111 ⇌ EC1111 + NADH + H+ + 3,4-Dihydroxymandelaldehyde  (default_compartment)

85. R523
   NAD + trans-3-Chloro-2-propene-1-ol + EC1111 ⇌ EC1111 + NADH + H+ + 3-Chloroallyl aldehyde  (default_compartment)

86. R524
   NAD + cis-3-Chloro-2-propene-1-ol + EC1111 ⇌ EC1111 + NADH + H+ + cis-3-Chloroallyl aldehyde  (default_compartment)

87. R525
   NAD + 1-Naphthalenemethanol + EC1111 ⇌ EC1111 + NADH + H+ + 1-Naphthaldehyde  (default_compartment)

88. R526
   NAD + (2-Naphthyl)methanol + EC1111 ⇌ EC1111 + NADH + H+ + 2-Naphthaldehyde  (default_compartment)

89. R527
   NADH + H+ + Aldophosphamide + EC1111 ⇌ EC1111 + NAD + Alcophosphamide  (default_compartment)

90. R528
   NAD + 2-Phenyl-1,3-propanediol monocarbamate + EC1111 ⇌ EC1111 + NADH + H+ + 3-Carbamoyl-2-phenylpropionaldehyde  (default_compartment)

91. R529
   NAD + Choline + EC1111 ⇌ EC1111 + NADH + H+ + Betaine aldehyde  (default_compartment)

92. R441
   H2O + NAD + Betaine aldehyde + EC1218 ⇌ EC1218 + NADH + H+ + BET  (default_compartment)

93. R442
   H2O + NADP + Betaine aldehyde + EC1218 ⇌ EC1218 + NADPH + H+ + BET  (default_compartment)

94. R530
   NADP + Choline + EC1111 ⇌ EC1111 + NADPH + H+ + Betaine aldehyde  (default_compartment)

95. R531
   NAD + Alcohol + EC1111 ⇌ EC1111 + NADH + H+ + Ketone  (default_compartment)

96. R532
   NAD + Secondary alcohol + EC1111 ⇌ EC1111 + NADH + H+ + Ketone  (default_compartment)

97. R533
   NAD + 4-Hydroxy-5-phenyltetrahydro-1,3-oxazin-2-one + EC1111 ⇌ EC1111 + NADH + H+ + 5-Phenyl-1,3-oxazinane-2,4-dione  (default_compartment)

98. R534
   NADH + H+ + Chloral hydrate + EC1111 ⇌ EC1111 + H2O + NAD + Trichloroethanol  (default_compartment)

99. R20
   NAD + Phosphate + Glyceraldehyde3-phosphate + EC12112 ⇌ EC12112 + NADH + H+ + 1,3-Bisphospho-D-glycerate  (default_compartment)

100. R39
   ATP + 3-Phosphoglycerate + EC2723 ⇌ EC2723 + ADP + 1,3-Bisphospho-D-glycerate  (default_compartment)

101. R316
   ATP + D-fructose-6-phosphate + EC27111 ⇌ EC27111 + ADP + D-fructose-1,6-bisphosphate  (default_compartment)

102. R319
   UTP + D-fructose-6-phosphate + EC27111 ⇌ EC27111 + UDP + D-fructose-1,6-bisphosphate  (default_compartment)

103. R434
   H2O + D-fructose-1,6-bisphosphate + EC31311 ⇌ EC31311 + Phosphate + D-fructose-6-phosphate  (default_compartment)

104. R428
   D-glucose-6-phosphate + EC5319 ⇌ EC5319 + D-fructose-6-phosphate  (default_compartment)

105. R429
   6-O-phosphonato-alpha-D-glucopyranose + EC5319 ⇌ EC5319 + 6-O-phosphonato-beta-D-fructofuranose  (default_compartment)

106. R317
   ATP + 6-O-phosphonato-beta-D-fructofuranose + EC27111 ⇌ EC27111 + ADP + 1,6-di-O-phosphonato-beta-D-fructofuranose  (default_compartment)

107. R435
   H2O + 1,6-di-O-phosphonato-beta-D-fructofuranose + EC31311 ⇌ EC31311 + Phosphate + 6-O-phosphonato-beta-D-fructofuranose  (default_compartment)

108. R430
   beta-D-Glucose 6-phosphate + EC5319 ⇌ EC5319 + 6-O-phosphonato-beta-D-fructofuranose  (default_compartment)

109. R431
   6-O-phosphonato-alpha-D-glucopyranose + EC5319 ⇌ EC5319 + beta-D-Glucose 6-phosphate  (default_compartment)

110. R555
   H2O + Arbutin-6P + EC32186 ⇌ EC32186 + Quinol + beta-D-Glucose 6-phosphate  (default_compartment)

111. R556
   H2O + Salicin-6P + EC32186 ⇌ EC32186 + beta-D-Glucose 6-phosphate + Saligenin  (default_compartment)

112. R554
   H2O + cellobiose 6-phoshate + EC32186 ⇌ EC32186 + D-Glucose + D-glucose-6-phosphate  (default_compartment)

113. R624
   H2O + Glucose-1-phosphate + EC31310 ⇌ EC31310 + Phosphate + D-Glucose  (default_compartment)

114. R625
   H2O + Glucose-1-phosphate + EC31310 ⇌ EC31310 + Phosphate + ALPHA-D-GLUCOSE  (default_compartment)

115. R231
   Glucose-1-phosphate + EC5422 ⇌ EC5422 + D-glucose-6-phosphate  (default_compartment)

116. R232
   Glucose-1-phosphate + EC5422 ⇌ EC5422 + 6-O-phosphonato-alpha-D-glucopyranose  (default_compartment)

117. R233
   Ribose 1-phosphate + EC5422 ⇌ EC5422 + ribose-5-phosphate  (default_compartment)

118. R234
   alpha-D-Hexose 1-phosphate + EC5422 ⇌ EC5422 + alpha-D-Hexose 6-phosphate  (default_compartment)

119. R436
   H2O + Sedoheptulose 1,7-bisphosphate + EC31311 ⇌ EC31311 + Phosphate + Sedoheptulose7-phosphate  (default_compartment)

120. R321
   ATP + Sedoheptulose7-phosphate + EC27111 ⇌ EC27111 + ADP + Sedoheptulose 1,7-bisphosphate  (default_compartment)

121. R324
   UTP + D-Tagatose 6-phosphate + EC27111 ⇌ EC27111 + UDP + D-Tagatose 1,6-biphosphate  (default_compartment)

122. R42
   3-Phospho-D-erythronate + EC42111 ⇌ EC42111 + H2O + Phosphoenol-4-deoxy-3-tetrulosonate  (default_compartment)

123. R208
   Oxaloacetate + EC11140 ⇌ EC11140 + CO2 + Pyruvate  (default_compartment)

124. R207
   NADP + L-Malate + EC11140 ⇌ EC11140 + NADPH + CO2 + Pyruvate + H+  (default_compartment)

125. R358
   CO2 + ALCTT + EC2216 ⇌ EC2216 + Pyruvate  (default_compartment)

126. R359
   CO2 + (2S)-2-hydroxy-2-methyl-3-oxobutanoate + EC2216 ⇌ EC2216 + Pyruvate  (default_compartment)

127. R362
   TPP + (2S)-2-hydroxy-2-methyl-3-oxobutanoate + EC2216 ⇌ EC2216 + Pyruvate + 2-Hydroxyethyl-ThPP  (default_compartment)

128. R364
   Pyruvate + 2-Oxobutyrate + EC2216 ⇌ EC2216 + CO2 + 2-Aceto-2-hydroxybutanoate  (default_compartment)

129. R55
   2-Aceto-2-hydroxybutanoate + EC11186 ⇌ EC11186 + (R)-3-Hydroxy-3-methyl-2-oxopentanoate  (default_compartment)

130. R54
   NADP + 2,3-Dihydroxy-3-methylvalerate + EC11186 ⇌ EC11186 + NADPH + H+ + (R)-3-Hydroxy-3-methyl-2-oxopentanoate  (default_compartment)

131. R51
   NADP + (2R)-2,3-dihydroxy-3-methylbutanoate + EC11186 ⇌ EC11186 + NADPH + H+ + (2S)-2-hydroxy-2-methyl-3-oxobutanoate  (default_compartment)

132. R56
   (2S)-2-hydroxy-2-methyl-3-oxobutanoate + EC11186 ⇌ EC11186 + 2-Oxo-3-hydroxyisovalerate  (default_compartment)

133. R53
   NADP + (2R)-2,3-dihydroxy-3-methylbutanoate + EC11186 ⇌ EC11186 + NADPH + H+ + 2-Oxo-3-hydroxyisovalerate  (default_compartment)

134. R52
   NADPH + H+ + ALCTT + EC11186 ⇌ EC11186 + NADP + 2,3-Dihydroxy-isovalerate  (default_compartment)

135. R162
   2,3-Dihydroxy-isovalerate + EC4219 ⇌ EC4219 + H2O + 3-Methyl-2-oxobutanoate  (default_compartment)

136. R163
   (2R)-2,3-dihydroxy-3-methylbutanoate + EC4219 ⇌ EC4219 + H2O + 3-Methyl-2-oxobutanoate  (default_compartment)

137. R242
   2-Oxoglutarate + L-Valine + EC26142 ⇌ EC26142 + L-Glutamate + 3-Methyl-2-oxobutanoate  (default_compartment)

138. R238
   2-Oxoglutarate + phosphoserine + EC26152 ⇌ EC26152 + L-Glutamate + 3-Phosphonooxypyruvate  (default_compartment)

139. R239
   2-Oxoglutarate + 4-(Phosphonooxy)-threonine + EC26152 ⇌ EC26152 + L-Glutamate + 2-Oxo-3-hydroxy-4-phosphobutanoate  (default_compartment)

140. R241
   2-Oxoglutarate + L-Leucine + EC26142 ⇌ EC26142 + L-Glutamate + 4MOP  (default_compartment)

141. R243
   2-Oxoglutarate + L-Isoleucine + EC26142 ⇌ EC26142 + L-Glutamate + 3MOP  (default_compartment)

142. R164
   2,3-Dihydroxy-3-methylvalerate + EC4219 ⇌ EC4219 + H2O + 3MOP  (default_compartment)

143. R463
   NAD + 3-Phosphoglycerate + EC11195 ⇌ EC11195 + NADH + H+ + 3-Phosphonooxypyruvate  (default_compartment)

144. R464
   NAD + 2-Hydroxyglutarate + EC11195 ⇌ EC11195 + NADH + 2-Oxoglutarate + H+  (default_compartment)

145. R701
   Oxalosuccinate + EC11142 ⇌ EC11142 + CO2 + 2-Oxoglutarate  (default_compartment)

146. R702
   NADP + Isocitrate + EC11142 ⇌ EC11142 + NADPH + H+ + Oxalosuccinate  (default_compartment)

147. R363
   2-Oxobutyrate + 2-Hydroxyethyl-ThPP + EC2216 ⇌ EC2216 + TPP + 2-Aceto-2-hydroxybutanoate  (default_compartment)

148. R379
   H2O + Dehydroalanine + EC43117 ⇌ EC43117 + NH3 + Pyruvate  (default_compartment)

149. R401
   NAD + L-Malate + EC11138 ⇌ EC11138 + NADH + CO2 + Pyruvate + H+  (default_compartment)

150. R402
   Oxaloacetate + EC11138 ⇌ EC11138 + CO2 + Pyruvate  (default_compartment)

151. R405
   L-Serine + EC43119 ⇌ EC43119 + NH3 + Pyruvate  (default_compartment)

152. R599
   NAD + D-Lactate + EC11128 ⇌ EC11128 + NADH + Pyruvate + H+  (default_compartment)

153. R704
   ATP + Pyruvate + H2CO3 + EC6411 ⇌ EC6411 + ADP + Phosphate + Oxaloacetate  (default_compartment)

154. R706
   L-Serine + EC43117 ⇌ EC43117 + NH3 + Pyruvate  (default_compartment)

155. R709
   H2O + Dehydroalanine + EC43117 ⇌ EC43117 + NH3 + Pyruvate  (default_compartment)

156. R377
   L-Serine + EC43117 ⇌ EC43117 + H2O + Dehydroalanine  (default_compartment)

157. R707
   L-Serine + EC43117 ⇌ EC43117 + H2O + Dehydroalanine  (default_compartment)

158. R378
   alpha-Amino acid + EC43117 ⇌ EC43117 + NH3 + 2-Oxo acid  (default_compartment)

159. R406
   alpha-Amino acid + EC43119 ⇌ EC43119 + NH3 + 2-Oxo acid  (default_compartment)

160. R708
   alpha-Amino acid + EC43117 ⇌ EC43117 + NH3 + 2-Oxo acid  (default_compartment)

161. R404
   L-Threonine + EC43119 ⇌ EC43119 + NH3 + 2-Oxobutyrate  (default_compartment)

162. R212
   ATP + Acetate + EC6211 ⇌ EC6211 + PPi + Acetyl adenylate  (default_compartment)

163. R213
   ATP + CoA + Propionate + EC6211 ⇌ EC6211 + PPi + AMP + Propionyl-CoA  (default_compartment)

164. R214
   CoA + Propionyladenylate + EC6211 ⇌ EC6211 + AMP + Propionyl-CoA  (default_compartment)

165. R215
   ATP + Propionate + EC6211 ⇌ EC6211 + PPi + Propionyladenylate  (default_compartment)

166. R31
   NAD + Dihydrolipoamide-E + EC1814 ⇌ EC1814 + NADH + H+ + Enzyme N6-(lipoyl)lysine  (default_compartment)

167. R34
   NAD + Dihydrolipoamide + EC1814 ⇌ EC1814 + NADH + H+ + Lipoamide  (default_compartment)

168. R79
   L-Malate + EC4212 ⇌ EC4212 + H2O + Fumarate  (default_compartment)

169. R340
   Succinate + Q + EC1351 ⇌ EC1351 + Fumarate + QH2  (default_compartment)

170. R297
   NADP + Phosphate + L-Aspartate4-semialdehyde + EC12111 ⇌ EC12111 + NADPH + H+ + 4-Phospho-L-aspartate  (default_compartment)

171. R466
   H2O + S-(2-Hydroxyacyl)glutathione + EC3126 ⇌ EC3126 + GSH + 2-Hydroxy carboxylate  (default_compartment)

172. R467
   H2O + (R)-S-Lactoylglutathione + EC3126 ⇌ EC3126 + GSH + D-Lactate  (default_compartment)

173. R549
   H2O + O-Phospho-L-homoserine + EC4231 ⇌ EC4231 + Phosphate + L-Threonine  (default_compartment)

174. R550
   H2O + 4-(Phosphonooxy)-threonine + EC4231 ⇌ EC4231 + Phosphate + 4-Hydroxy-L-threonine  (default_compartment)

175. R679
   NAD + L-Homoserine + EC1113 ⇌ EC1113 + NADH + H+ + L-Aspartate4-semialdehyde  (default_compartment)

176. R680
   NADP + L-Homoserine + EC1113 ⇌ EC1113 + NADPH + H+ + L-Aspartate4-semialdehyde  (default_compartment)

177. R705
   Formate + NAD + EC11719 ⇌ EC11719 + H+ + CO2 + NADH  (default_compartment)